1496.3079.PATRIC.KEGGprot.bhi (csbl/cdifficile_diet_interactions): Riboflavin metabolism
Organism: an organism or community that the file does not name
10 reactions and 16 genes.
The model file names no subsystems; reactions are grouped by the subsystem or pathway that their identifiers have in BiGG, VMH, KEGG or MetaCyc, so a group may be only a fragment of its pathway.
Identifiers like bso:BSNT_06749 are KEGG genes, often of other species, which seem to stand in for this genome's matching genes.

1. 5-amino-6-(5-phosphoribitylamino)uracil phosphatase, EC 3.1.3.-, 3.1.3.104
   5-Amino-6--5-phosphoribitylaminouracil + H2O → Phosphate + 4--1-D-Ribitylamino-5-aminouracil  (cytosol)
   Genes: bso:BSNT_06749 or ebm:SG0102_09960 or sje:AAV35_001515 or erm:EYR00_04730 or fpd:CTM68_09610 or vhl:BME96_15615 or bha:BH0497

2. 5-amino-6-(D-ribitylamino)uracil butanedionetransferase, EC 2.5.1.78
   4--1-D-Ribitylamino-5-aminouracil + 3-4-dihydroxy-2-butanone4-phosphate → 2 H2O + Phosphate + H+ + 6-7-Dimethyl-8--1-D-ribityllumazine  (cytosol)
   Genes: cdf:CD630_16970

3. 6,7-Dimethyl-8-(1-D-ribityl)lumazine:6,7-dimethyl-8-(1-D-ribityl), EC 2.5.1.9
   2 6-7-Dimethyl-8--1-D-ribityllumazine + H+ → Riboflavin + 4--1-D-Ribitylamino-5-aminouracil  (cytosol)
   Genes: cdf:CD630_16990

4. ATP:riboflavin 5'-phosphotransferase, EC 2.7.1.26
   ATP + Riboflavin ⇌ ADP + FMN  (cytosol)
   Genes: sbr:SY1_23010 or fsa:C5Q98_01020 or fpla:A4U99_08190 or cdf:CD630_13150

5. Fmn Hydrolase, EC 3.1.3.-, 3.1.3.102, 3.1.3.2
   FMN + H2O → Riboflavin + Phosphate + H+  (cytosol)
   Genes: ebm:SG0102_09960 or erm:EYR00_04730

6. ATP:FMN adenylyltransferase, EC 2.7.7.2
   ATP + FMN → FAD + PPi  (cytosol)
   Genes: sbr:SY1_23010 or fsa:C5Q98_01020 or fpla:A4U99_08190 or cdf:CD630_13150

7. GTP 7,8-8,9-dihydrolase (diphosphate-forming), EC 3.5.4.25
   3 H2O + GTP → 2,5-Diamino-6-(5'-phosphoribosylamino)-4-pyrimidineone + PPi + Formate + 3 H+  (cytosol)
   Genes: arn:CGK93_10245 or cdf:CD630_16980

8. 2,5-Diamino-6-hydroxy-4-(5-phosphoribosylamino)-pyrimidine 2-aminohydrolase, EC 3.5.4.26
   H2O + H+ + 2,5-Diamino-6-(5'-phosphoribosylamino)-4-pyrimidineone → 5-Amino-6--5-phosphoribosylaminouracil + NH3  (cytosol)
   Genes: cdf:CD630_17000

9. 5-Amino-6-(5-Phosphoribitylamino)Uracil:Nadp+ 1'-Oxidoreductase, EC 1.1.1.193
   NADP + 5-Amino-6--5-phosphoribitylaminouracil ⇌ NADPH + H+ + 5-Amino-6--5-phosphoribosylaminouracil  (cytosol)
   Genes: cdf:CD630_17000

10. 3,4-Dihydroxy-2-butanone 4-phosphate synthase, EC 4.1.99.12
   D-Ribulose5-phosphate → 3-4-dihydroxy-2-butanone4-phosphate + Formate + H+  (cytosol)
   Genes: cdf:CD630_16980